Reactions with no subsystem in an organism or community that the file does not name (part 1 of 2)
Subsystem of FNEB6-bin-1_model_KBase_model (celawson87/reverseEcology), a genome-scale metabolic model of an organism or community that the file does not name. It holds 242 reactions and 214 genes.

- ATP + CoA + fa6 → PPi + AMP + fa6coa in the cytosol_0. FACOAL160(ISO) (EC 6.2.1.3), encoded by FNEB6-bin-1.genome.CDS.2968.
- fa6coa + 1-isohexadecanoyl-sn-glycerol 3-phosphate → CoA + H+ + 1,2-diisohexadecanoyl-sn-glycerol 3-phosphate in the cytosol_0. isohexadecanoyl-1-acylglycerol-3-phosphate O-acyltransferase (EC 2.3.1.51), encoded by FNEB6-bin-1.genome.CDS.3019 or FNEB6-bin-1.genome.CDS.2965 or FNEB6-bin-1.genome.CDS.2942.
- CTP + 1,2-diisohexadecanoyl-sn-glycerol 3-phosphate ⇌ PPi + H+ + CDP-1,2-diisohexadecanoylglycerol in the cytosol_0. isohexadecanoyl-phosphatidate cytidylyltransferase (EC 2.7.7.41), encoded by FNEB6-bin-1.genome.CDS.2490.
- Glycerol-3-phosphate + CDP-1,2-diisohexadecanoylglycerol ⇌ CMP + Diisohexadecanoylphosphatidylglycerophosphate in the cytosol_0. isohexadecanoyl-CDPdiacylglycerol:sn-glycerol-3-phosphate 3-phosphatidyltransferase (EC 2.7.8.5), encoded by FNEB6-bin-1.genome.CDS.2893 or FNEB6-bin-1.genome.CDS.2813 or FNEB6-bin-1.genome.CDS.2465.
- CoA + 2 H+ + 14-methyl-pentadecanoyl-ACP ⇌ fa6coa + ACP in the cytosol_0. 14-methyl-pentadecanoyl-ACP:[acyl-carrier-protein] transferase (EC 2.3.1.0), encoded by FNEB6-bin-1.genome.CDS.2787.
- CoA + Myristoyl-ACP ⇌ Myristoyl-CoA + ACP in the cytosol_0. Acyl carrier protein acetyltransferase, encoded by FNEB6-bin-1.genome.CDS.2787.
- H+ + Myristoyl-CoA + 1-tetradecanoyl-sn-glycerol 3-phosphate → CoA + 1,2-ditetradecanoyl-sn-glycerol 3-phosphate in the cytosol_0. myristoyl-1-acylglycerol-3-phosphate O-acyltransferase (EC 2.3.1.51), encoded by FNEB6-bin-1.genome.CDS.2965 or FNEB6-bin-1.genome.CDS.2942 or FNEB6-bin-1.genome.CDS.3019.
- CTP + 1,2-ditetradecanoyl-sn-glycerol 3-phosphate ⇌ PPi + H+ + CDP-1,2-ditetradecanoylglycerol in the cytosol_0. CDP-diacylglycerol synthetase (n-C14:0) (EC 2.7.7.41), encoded by FNEB6-bin-1.genome.CDS.2490.
- Glycerol-3-phosphate + CDP-1,2-ditetradecanoylglycerol ⇌ CMP + Phosphatidylglycerophosphate ditetradecanoyl in the cytosol_0. Phosphatidylglycerol synthase (n-C14:0) (EC 2.7.8.5), encoded by FNEB6-bin-1.genome.CDS.2465 or FNEB6-bin-1.genome.CDS.2813 or FNEB6-bin-1.genome.CDS.2893.
- CoA + H+ + Octodecanoyl-ACP ⇌ strcoa + ACP in the cytosol_0. stearyl-ACP:[acyl-carrier-protein] transferase (EC 2.3.1.3), encoded by FNEB6-bin-1.genome.CDS.2787.
- H+ + strcoa + 1-octadecanoyl-sn-glycerol 3-phosphate → CoA + 1,2-dioctadecanoyl-sn-glycerol 3-phosphate in the cytosol_0. stearoyl-1-acylglycerol-3-phosphate O-acyltransferase (EC 2.3.1.51), encoded by FNEB6-bin-1.genome.CDS.2942 or FNEB6-bin-1.genome.CDS.2965 or FNEB6-bin-1.genome.CDS.3019.
- CTP + 1,2-dioctadecanoyl-sn-glycerol 3-phosphate ⇌ PPi + H+ + CDP-1,2-dioctadecanoylglycerol in the cytosol_0. CDP-diacylglycerol synthetase (n-C18:0) (EC 2.7.7.41), encoded by FNEB6-bin-1.genome.CDS.2490.
- Glycerol-3-phosphate + CDP-1,2-dioctadecanoylglycerol ⇌ CMP + Phosphatidylglycerophosphate dioctadecanoyl in the cytosol_0. Phosphatidylglycerol synthase (n-C18:0) (EC 2.7.8.5), encoded by FNEB6-bin-1.genome.CDS.2465 or FNEB6-bin-1.genome.CDS.2813 or FNEB6-bin-1.genome.CDS.2893.
- CoA + 2 H+ + 13-methyl-tetra-decanoyl-ACP ⇌ fa3coa + ACP in the cytosol_0. 13-methyl-tetra-decanoyl-ACP:[acyl-carrier-protein] transferase (EC 2.3.1.0), encoded by FNEB6-bin-1.genome.CDS.2787.
- fa3coa + 1-isopentadecanoyl-sn-glycerol 3-phosphate → CoA + H+ + 1,2-diisopentadecanoyl-sn-glycerol 3-phosphate in the cytosol_0. isopentadecanoyl-1-acylglycerol-3-phosphate O-acyltransferase (EC 2.3.1.51), encoded by FNEB6-bin-1.genome.CDS.3019 or FNEB6-bin-1.genome.CDS.2942 or FNEB6-bin-1.genome.CDS.2965.
- CTP + 1,2-diisopentadecanoyl-sn-glycerol 3-phosphate ⇌ PPi + H+ + CDP-1,2-diisopentadecanoylglycerol in the cytosol_0. isopentadecanoyl-phosphatidate cytidylyltransferase (EC 2.7.7.41), encoded by FNEB6-bin-1.genome.CDS.2490.
- Glycerol-3-phosphate + CDP-1,2-diisopentadecanoylglycerol ⇌ CMP + Diisopentadecanoylphosphatidylglycerophosphate in the cytosol_0. isopentadecanoyl-CDPdiacylglycerol:sn-glycerol-3-phosphate 3-phosphatidyltransferase (EC 2.7.8.5), encoded by FNEB6-bin-1.genome.CDS.2893 or FNEB6-bin-1.genome.CDS.2465 or FNEB6-bin-1.genome.CDS.2813.
- 2-Methylbutyryl-CoA + ACP ⇌ CoA + H+ + 2-methylbutyryl-ACP in the cytosol_0. 2-methylbutanoyl-CoA:[acyl-carrier-protein] transferase (EC 2.3.1.0), encoded by FNEB6-bin-1.genome.CDS.2787.
- Malonyl-acyl-carrierprotein- + 2-methylbutyryl-ACP → CO2 + ACP + 4-methyl-3-oxo-hexanoyl-ACP in the cytosol_0. 4-methyl-3-oxo-hexanoyl-ACP:malonyl-[acyl-carrier-protein] C-acyltransferase (decarboxylating) (EC 2.3.1.0), encoded by (FNEB6-bin-1.genome.CDS.2784) and (FNEB6-bin-1.genome.CDS.2786).
- Isobutyryl-CoA + ACP ⇌ CoA + H+ + isobutyryl-ACP in the cytosol_0. 2-methylpropionyl-CoA:[acyl-carrier-protein] transferase (EC 2.3.1.0), encoded by FNEB6-bin-1.genome.CDS.2787.
- Malonyl-acyl-carrierprotein- + isobutyryl-ACP → CO2 + ACP + 4-methyl-3-oxo-pentanoyl-ACP in the cytosol_0. 2-methylpropionyl-ACP:malonyl-[acyl-carrier-protein] C-acyltransferase (decarboxylating) (EC 2.3.1.0), encoded by (FNEB6-bin-1.genome.CDS.2786) and (FNEB6-bin-1.genome.CDS.2784).
- CoA + 2 H+ + 14-methyl-hexa-decanoyl-ACP ⇌ fa12coa + ACP in the cytosol_0. 14-methyl-hexa-decanoyl-ACP:[acyl-carrier-protein] transferase (EC 2.3.1.0), encoded by FNEB6-bin-1.genome.CDS.2787.
- fa12coa + 1-anteisoheptadecanoyl-sn-glycerol 3-phosphate → CoA + H+ + 1,2-dianteisoheptadecanoyl-sn-glycerol 3-phosphate in the cytosol_0. anteisoheptadecanoyl-1-acylglycerol-3-phosphate O-acyltransferase (EC 2.3.1.51), encoded by FNEB6-bin-1.genome.CDS.2942 or FNEB6-bin-1.genome.CDS.2965 or FNEB6-bin-1.genome.CDS.3019.
- CTP + 1,2-dianteisoheptadecanoyl-sn-glycerol 3-phosphate ⇌ PPi + H+ + CDP-1,2-dianteisoheptadecanoylglycerol in the cytosol_0. anteisoheptadecanoyl-phosphatidate cytidylyltransferase (EC 2.7.7.41), encoded by FNEB6-bin-1.genome.CDS.2490.
- Glycerol-3-phosphate + CDP-1,2-dianteisoheptadecanoylglycerol ⇌ CMP + Dianteisoheptadecanoylphosphatidylglycerophosphate in the cytosol_0. anteisoheptadecanoyl-CDPdiacylglycerol:sn-glycerol-3-phosphate 3-phosphatidyltransferase (EC 2.7.8.5), encoded by FNEB6-bin-1.genome.CDS.2893 or FNEB6-bin-1.genome.CDS.2465 or FNEB6-bin-1.genome.CDS.2813.
- CoA + 2 H+ + 12-methyl-tetra-decanoyl-ACP ⇌ fa4coa + ACP in the cytosol_0. 12-methyl-tetra-decanoyl-ACP:[acyl-carrier-protein] transferase (EC 2.3.1.0), encoded by FNEB6-bin-1.genome.CDS.2787.
- fa4coa + 1-anteisopentadecanoyl-sn-glycerol 3-phosphate → CoA + H+ + 1,2-dianteisopentadecanoyl-sn-glycerol 3-phosphate in the cytosol_0. anteisopentadecanoyl-1-acylglycerol-3-phosphate O-acyltransferase (EC 2.3.1.51), encoded by FNEB6-bin-1.genome.CDS.3019 or FNEB6-bin-1.genome.CDS.2942 or FNEB6-bin-1.genome.CDS.2965.
- CTP + 1,2-dianteisopentadecanoyl-sn-glycerol 3-phosphate ⇌ PPi + H+ + CDP-1,2-dianteisopentadecanoylglycerol in the cytosol_0. anteisopentadecanoyl-phosphatidate cytidylyltransferase (EC 2.7.7.41), encoded by FNEB6-bin-1.genome.CDS.2490.
- Glycerol-3-phosphate + CDP-1,2-dianteisopentadecanoylglycerol ⇌ CMP + Dianteisopentadecanoylphosphatidylglycerophosphate in the cytosol_0. anteisopentadecanoyl-CDPdiacylglycerol:sn-glycerol-3-phosphate 3-phosphatidyltransferase (EC 2.7.8.5), encoded by FNEB6-bin-1.genome.CDS.2893 or FNEB6-bin-1.genome.CDS.2813 or FNEB6-bin-1.genome.CDS.2465.
- CoA + 2 H+ + 12-methyl-tridecanoyl-ACP ⇌ fa1coa + ACP in the cytosol_0. 12-methyl-tridecanoyl-ACP:[acyl-carrier-protein] transferase (EC 2.3.1.0), encoded by FNEB6-bin-1.genome.CDS.2787.
- fa1coa + 1-isotetradecanoyl-sn-glycerol 3-phosphate → CoA + H+ + 1,2-diisotetradecanoyl-sn-glycerol 3-phosphate in the cytosol_0. isotetradecanoyl-1-acylglycerol-3-phosphate O-acyltransferase (EC 2.3.1.51), encoded by FNEB6-bin-1.genome.CDS.3019 or FNEB6-bin-1.genome.CDS.2965 or FNEB6-bin-1.genome.CDS.2942.
- CTP + 1,2-diisotetradecanoyl-sn-glycerol 3-phosphate ⇌ PPi + H+ + CDP-1,2-diisotetradecanoylglycerol in the cytosol_0. isotetradecanoyl-phosphatidate cytidylyltransferase (EC 2.7.7.41), encoded by FNEB6-bin-1.genome.CDS.2490.
- Glycerol-3-phosphate + CDP-1,2-diisotetradecanoylglycerol ⇌ CMP + Diisotetradecanoylphosphatidylglycerophosphate in the cytosol_0. isotetradecanoyl-CDPdiacylglycerol:sn-glycerol-3-phosphate 3-phosphatidyltransferase (EC 2.7.8.5), encoded by FNEB6-bin-1.genome.CDS.2893 or FNEB6-bin-1.genome.CDS.2465 or FNEB6-bin-1.genome.CDS.2813.
- CoA + 2 H+ + 15-methyl-hexa-decanoyl-ACP ⇌ fa11coa + ACP in the cytosol_0. 15-methyl-hexa-decanoyl-ACP:[acyl-carrier-protein] transferase (EC 2.3.1.0), encoded by FNEB6-bin-1.genome.CDS.2787.
- fa11coa + 1-isoheptadecanoyl-sn-glycerol 3-phosphate → CoA + H+ + 1,2-diisoheptadecanoyl-sn-glycerol 3-phosphate in the cytosol_0. isoheptadecanoyl-1-acylglycerol-3-phosphate O-acyltransferase (EC 2.3.1.51), encoded by FNEB6-bin-1.genome.CDS.3019 or FNEB6-bin-1.genome.CDS.2942 or FNEB6-bin-1.genome.CDS.2965.
- CTP + 1,2-diisoheptadecanoyl-sn-glycerol 3-phosphate ⇌ PPi + H+ + CDP-1,2-diisoheptadecanoylglycerol in the cytosol_0. isoheptadecanoyl-phosphatidate cytidylyltransferase (EC 2.7.7.41), encoded by FNEB6-bin-1.genome.CDS.2490.
- Glycerol-3-phosphate + CDP-1,2-diisoheptadecanoylglycerol ⇌ CMP + Diisoheptadecanoylphosphatidylglycerophosphate in the cytosol_0. isoheptadecanoyl-CDPdiacylglycerol:sn-glycerol-3-phosphate 3-phosphatidyltransferase (EC 2.7.8.5), encoded by FNEB6-bin-1.genome.CDS.2893 or FNEB6-bin-1.genome.CDS.2813 or FNEB6-bin-1.genome.CDS.2465.
- Isovaleryl-CoA + ACP ⇌ CoA + H+ + isovaleryl-ACP in the cytosol_0. 3-methylbutanoyl-CoA:[acyl-carrier-protein] transferase (EC 2.3.1.0), encoded by FNEB6-bin-1.genome.CDS.2787.
- Malonyl-acyl-carrierprotein- + isovaleryl-ACP → CO2 + ACP + 5-methyl-3-oxo-hexanoyl-ACP in the cytosol_0. 3-methylbutanoyl-ACP:malonyl-[acyl-carrier-protein] C-acyltransferase (decarboxylating) (EC 2.3.1.0), encoded by (FNEB6-bin-1.genome.CDS.2784) and (FNEB6-bin-1.genome.CDS.2786).
- 0.00793966 5-Methyltetrahydrofolate + 0.00858713 Dianteisoheptadecanoylphosphatidylethanolamine + 0.00793966 ACP + 0.00793966 Heme + 0.00793966 GSH + 0.307716 L-Valine + 0.00793966 2-Demethylmenaquinone 8 + 0.00793966 Siroheme + 0.00180606 Isoheptadecanoyllipoteichoic acid (n=24), linked, N-acetyl-D-glucosamine + 0.00793966 K+ + 0.00180606 Anteisoheptadecanoyllipoteichoic acid (n=24), linked, N-acetyl-D-glucosamine + 0.00180606 Stearoyllipoteichoic acid (n=24), linked, N-acetyl-D-glucosamine + 0.00793966 Zn2+ + 0.00793966 NADP + 0.00793966 Fe2+ + 0.0134367 dGTP + 0.00793966 S-Adenosyl-L-methionine + 0.00793966 Ca2+ + 0.00180606 Anteisoheptadecanoyllipoteichoic acid (n=24), linked, glucose substituted + 0.00793966 Ubiquinone-8 + 0.00180606 Isoheptadecanoyllipoteichoic acid (n=24), linked, glucose substituted + 0.00793966 NAD + Protein biosynthesis + 0.00180606 Stearoyllipoteichoic acid (n=24), linked, D-alanine substituted + 0.00180606 tcam + 0.193398 L-Arginine + 0.00793966 CoA + 0.00858713 Diisoheptadecanoylphosphatidylethanolamine + 0.00793966 Co2+ + 0.267561 L-Alanine + 0.00180606 Stearoyllipoteichoic acid (n=24), linked, glucose substituted + 0.0819482 L-Histidine + 0.00793966 Tetrahydrofolate + 0.261005 L-Glutamine + 0.0261242 CTP + 0.00180606 Anteisoheptadecanoyllipoteichoic acid (n=24), linked, D-alanine substituted + 0.00793966 Calomide + 0.00793966 Mn2+ + 0.00180606 Anteisoheptadecanoyllipoteichoic acid (n=24), linked, unsubstituted + 0.00793966 Mg + 0.00858713 Dianteisoheptadecanoylphosphatidylglycerol + DNA replication + 0.00793966 Putrescine + 0.113498 L-Methionine + 0.161028 L-Proline + 0.00858713 phosphatidylethanolamine dioctadecanoyl + 0.00858713 Phosphatidylglycerol dioctadecanoyl + 0.11104 L-Tyrosine + 0.0134367 dCTP + 0.0134367 TTP + 0.00858713 Diisoheptadecanoylphosphatidylglycerol + 0.00180606 Isoheptadecanoyllipoteichoic acid (n=24), linked, unsubstituted + 0.34746 L-Leucine + 0.00180606 glycerol teichoic acid (n=45), linked, unsubstituted + 0.0282247 UTP + 0.0544956 L-Tryptophan + 0.00180606 glycerol teichoic acid (n=45), linked, D-ala substituted + 0.216753 L-Serine + 0.00180606 Bactoprenyl diphosphate + 41.257 H+ + 0.00180606 Stearoyllipoteichoic acid (n=24), linked, unsubstituted + RNA transcription + 0.00858713 Isoheptadecanoylcardiolipin (B. subtilis) + 0.00793966 fe3 + 0.00858713 Anteisoheptadecanoylcardiolipin (B. subtilis) + 0.00793966 Sulfate + 0.0134367 dATP + 0.00180606 Isoheptadecanoyllipoteichoic acid (n=24), linked, D-alanine substituted + 0.00180606 glycerol teichoic acid (n=45), linked, glucose substituted + 0.148326 L-Asparagine + 41.2914 ATP + 0.00793966 Spermidine + 0.056954 L-Cysteine + 0.00793966 10-Formyltetrahydrofolate + 0.0424026 GTP + 0.00793966 Pyridoxal phosphate + 0.00793966 TPP + 0.00793966 Cu2+ + 0.176189 L-Phenylalanine + 0.00793966 FAD + 0.148326 L-Aspartate + 0.323695 L-Lysine + 0.00858713 Stearoylcardiolipin (B. subtilis) + 0.00793966 Cl- + 0.186842 L-Threonine + 0.00180606 Peptidoglycan polymer (n subunits) + 0.00793966 Riboflavin + 0.270429 L-Isoleucine + 0.261005 L-Glutamate + 0.00793966 Menaquinone 8 + 0.409331 Glycine → 0.00722423 Peptidoglycan polymer (n-1 subunits) + 0.00793966 apo-ACP + 0.00793966 Dimethylbenzimidazole + 0.184893 PPi + 0.00793966 Cobinamide + 41.257 ADP + Biomass + 41.2491 Phosphate + 45.354 H2O in the cytosol_0. GramPositiveBiomass auto biomass, no gene assigned.
- Undecaprenyl-diphospho-N-acetylmuramoyl--N-acetylglucosamine-L-ala-D-glu-meso-2-6-diaminopimeloyl-D-ala-D-ala + Peptidoglycan polymer (n-1 subunits) ⇌ Bactoprenyl diphosphate + Peptidoglycan polymer (n subunits) in the cytosol_0. Peptidoglycan subunit synthesis, encoded by FNEB6-bin-1.genome.CDS.497.
- NADPH + H+ + 5-methyl-3-oxo-hexanoyl-ACP ⇌ NADP + 5-methyl-3-hydroxy-hexanoyl-ACP in the cytosol_0. 5-methyl-3-oxo-hexanoyl-ACP:NADP+ oxidoreductase (EC 1.1.1.0), encoded by FNEB6-bin-1.genome.CDS.3040 or FNEB6-bin-1.genome.CDS.2557 or FNEB6-bin-1.genome.CDS.1914.
- NADPH + H+ + 4-methyl-3-oxo-pentanoyl-ACP ⇌ NADP + 4-methyl-3-hydroxy-pentanoyl-ACP in the cytosol_0. 4-methyl-3-oxo-pentanoyl-ACP:NADP+ oxidoreductase (EC 1.1.1.0), encoded by FNEB6-bin-1.genome.CDS.1914 or FNEB6-bin-1.genome.CDS.3040 or FNEB6-bin-1.genome.CDS.2557.
- NADPH + H+ + 4-methyl-3-oxo-hexanoyl-ACP ⇌ NADP + 4-methyl-3-hydroxy-hexanoyl-ACP in the cytosol_0. 4-methyl-3-oxo-hexanoyl-ACP:NADP+ oxidoreductase (EC 1.1.1.0), encoded by FNEB6-bin-1.genome.CDS.2557 or FNEB6-bin-1.genome.CDS.3040 or FNEB6-bin-1.genome.CDS.1914.
- NADH + H+ + 7-methyl-trans-oct-2-enoyl-ACP → NAD + 7-methyl-octanoyl-ACP in the cytosol_0. 7-methyl-trans-oct-2-enoyl-ACP:NAD+ oxidoreductase (A-specific) (EC 1.3.1.0), encoded by FNEB6-bin-1.genome.CDS.2556.
- Malonyl-acyl-carrierprotein- + 7-methyl-octanoyl-ACP → CO2 + ACP + 9-methyl-3-oxo-decanoyl-ACP in the cytosol_0. 7-methyl-octanoyl-ACP:malonyl-[acyl-carrier-protein] C-acyltransferase (decarboxylating) (EC 2.3.1.0), encoded by (FNEB6-bin-1.genome.CDS.2786) and (FNEB6-bin-1.genome.CDS.2784).
- NADPH + H+ + 9-methyl-3-oxo-decanoyl-ACP ⇌ NADP + 9-methyl-3-hydroxy-decanoyl-ACP in the cytosol_0. 9-methyl-3-oxo-decanoyl-ACP:NADP+ oxidoreductase (EC 1.1.1.0), encoded by FNEB6-bin-1.genome.CDS.2557 or FNEB6-bin-1.genome.CDS.3040 or FNEB6-bin-1.genome.CDS.1914.
- 24 UDP-N-acetylglucosamine + Anteisoheptadecanoyllipoteichoic acid (n=24), linked, unsubstituted ⇌ 24 UDP + Anteisoheptadecanoyllipoteichoic acid (n=24), linked, N-acetyl-D-glucosamine in the cytosol_0. anteisoheptadecanoyl-lipoteichoic acid synthesis (n=24), linked, N-acetylglucosamine substituted (EC 2.7.8.-), encoded by FNEB6-bin-1.genome.CDS.2451.
- Citrate ⇌ Isocitrate in the cytosol_0. citrate hydroxymutase (EC 4.2.1.3), encoded by FNEB6-bin-1.genome.CDS.2978.
- → DNA replication in the cytosol_0. DNA replication, encoded by (FNEB6-bin-1.genome.CDS.3057) and (FNEB6-bin-1.genome.CDS.2002) and (FNEB6-bin-1.genome.CDS.1986) and (FNEB6-bin-1.genome.CDS.1999) and (FNEB6-bin-1.genome.CDS.2025) and (FNEB6-bin-1.genome.CDS.2639 or FNEB6-bin-1.genome.CDS.2612) and (FNEB6-bin-1.genome.CDS.1822) and (FNEB6-bin-1.genome.CDS.2808) and (FNEB6-bin-1.genome.CDS.1946) and (FNEB6-bin-1.genome.CDS.2680) and (FNEB6-bin-1.genome.CDS.2793) and (FNEB6-bin-1.genome.CDS.1988) and (FNEB6-bin-1.genome.CDS.2807) and (FNEB6-bin-1.genome.CDS.2003) and (FNEB6-bin-1.genome.CDS.2679) and (FNEB6-bin-1.genome.CDS.2774) and (FNEB6-bin-1.genome.CDS.1998) and (FNEB6-bin-1.genome.CDS.2998).
- H2O + gly-asp-L ⇌ Glycine + L-Aspartate in the cytosol_0. aminopeptidase (EC 3.4.13.18), encoded by ((FNEB6-bin-1.genome.CDS.2277)) or ((FNEB6-bin-1.genome.CDS.1796 or FNEB6-bin-1.genome.CDS.2935)) or ((FNEB6-bin-1.genome.CDS.2529)).
- H2O + Gly-Phe ⇌ Glycine + L-Phenylalanine in the cytosol_0. Gly-Phe aminopeptidase (EC 3.4.11.2), encoded by ((FNEB6-bin-1.genome.CDS.2277)) or ((FNEB6-bin-1.genome.CDS.1796 or FNEB6-bin-1.genome.CDS.2935)) or ((FNEB6-bin-1.genome.CDS.2529)).
- H2O + L-alanylglycine ⇌ Glycine + L-Alanine in the cytosol_0. aminopeptidase (EC 3.4.13.18), encoded by ((FNEB6-bin-1.genome.CDS.2277)) or ((FNEB6-bin-1.genome.CDS.1796 or FNEB6-bin-1.genome.CDS.2935)) or ((FNEB6-bin-1.genome.CDS.2529)).
- H2O + Gly-Tyr ⇌ Glycine + L-Tyrosine in the cytosol_0. Gly-Try aminopeptidase (EC 3.4.11.2), encoded by ((FNEB6-bin-1.genome.CDS.2277)) or ((FNEB6-bin-1.genome.CDS.1796 or FNEB6-bin-1.genome.CDS.2935)) or ((FNEB6-bin-1.genome.CDS.2529)).
- H2O + Gly-Gln ⇌ Glycine + L-Glutamine in the cytosol_0. aminopeptidase (EC 3.4.13.18), encoded by ((FNEB6-bin-1.genome.CDS.2277)) or ((FNEB6-bin-1.genome.CDS.1796 or FNEB6-bin-1.genome.CDS.2935)) or ((FNEB6-bin-1.genome.CDS.2529)).
- H2O + Gly-Cys ⇌ Glycine + L-Cysteine in the cytosol_0. Gly-Cys aminopeptidase (EC 3.4.11.2), encoded by ((FNEB6-bin-1.genome.CDS.2277)) or ((FNEB6-bin-1.genome.CDS.1796 or FNEB6-bin-1.genome.CDS.2935)) or ((FNEB6-bin-1.genome.CDS.2529)).
- H2O + gly-glu-L ⇌ L-Glutamate + Glycine in the cytosol_0. methionyl aminopeptidase, encoded by ((FNEB6-bin-1.genome.CDS.2277)) or ((FNEB6-bin-1.genome.CDS.1796 or FNEB6-bin-1.genome.CDS.2935)) or ((FNEB6-bin-1.genome.CDS.2529)).
- ATP + L-Glutamate + 10-Formyltetrahydrofolate → ADP + Phosphate + H+ + 10-Formyl-THF-L-glutamate in the cytosol_0. 10-Formyltetrahydrofolate:L-glutamate ligase (ADP-forming) (EC 6.3.2.12, 6.3.2.17), encoded by (FNEB6-bin-1.genome.CDS.2519) and (FNEB6-bin-1.genome.CDS.2519).
- H2O + ala-L-glu-L ⇌ L-Glutamate + L-Alanine in the cytosol_0. methionyl aminopeptidase, encoded by ((FNEB6-bin-1.genome.CDS.2277)) or ((FNEB6-bin-1.genome.CDS.1796 or FNEB6-bin-1.genome.CDS.2935)) or ((FNEB6-bin-1.genome.CDS.2529)).
- 2-Oxoglutarate + 4-Hydroxy-L-glutamate ⇌ L-Glutamate + 4-Hydroxy-2-oxoglutarate in the cytosol_0. 4-Hydroxy-L-glutamate:2-oxoglutarate aminotransferase (EC 2.6.1.23), encoded by FNEB6-bin-1.genome.CDS.2749 or FNEB6-bin-1.genome.CDS.2242.
- ATP + L-Glutamate + H+ ⇌ ADP + L-Glutamyl 1-phosphate in the cytosol_0. ATP:L-glutamate 1-phosphotransferase (EC 2.7.2.13), encoded by FNEB6-bin-1.genome.CDS.2575.
- H2O + ala-L-Thr-L ⇌ L-Alanine + L-Threonine in the cytosol_0. methionyl aminopeptidase, encoded by ((FNEB6-bin-1.genome.CDS.2277)) or ((FNEB6-bin-1.genome.CDS.2935 or FNEB6-bin-1.genome.CDS.1796)) or ((FNEB6-bin-1.genome.CDS.2529)).
- H2O + Ala-Gln ⇌ L-Alanine + L-Glutamine in the cytosol_0. aminopeptidase (EC 3.4.13.18), encoded by ((FNEB6-bin-1.genome.CDS.2277)) or ((FNEB6-bin-1.genome.CDS.1796 or FNEB6-bin-1.genome.CDS.2935)) or ((FNEB6-bin-1.genome.CDS.2529)).
- H2O + ala-L-asp-L ⇌ L-Alanine + L-Aspartate in the cytosol_0. aminopeptidase (EC 3.4.13.18), encoded by ((FNEB6-bin-1.genome.CDS.2277)) or ((FNEB6-bin-1.genome.CDS.2935 or FNEB6-bin-1.genome.CDS.1796)) or ((FNEB6-bin-1.genome.CDS.2529)).
- H2O + Ala-His ⇌ L-Alanine + L-Histidine in the cytosol_0. aminopeptidase (EC 3.4.13.18), encoded by ((FNEB6-bin-1.genome.CDS.2277)) or ((FNEB6-bin-1.genome.CDS.1796 or FNEB6-bin-1.genome.CDS.2935)) or ((FNEB6-bin-1.genome.CDS.2529)).
- H2O + H+ + met-L-ala-L ⇌ L-Alanine + L-Methionine in the cytosol_0. methionyl aminopeptidase, encoded by ((FNEB6-bin-1.genome.CDS.2277)) or ((FNEB6-bin-1.genome.CDS.2935 or FNEB6-bin-1.genome.CDS.1796)) or ((FNEB6-bin-1.genome.CDS.2529)).
- H2O + Gly-Met ⇌ Glycine + L-Methionine in the cytosol_0. aminopeptidase (EC 3.4.13.18), encoded by ((FNEB6-bin-1.genome.CDS.2277)) or ((FNEB6-bin-1.genome.CDS.1796 or FNEB6-bin-1.genome.CDS.2935)) or ((FNEB6-bin-1.genome.CDS.2529)).
- H2O + Gly-Leu ⇌ Glycine + L-Leucine in the cytosol_0. Gly-Leu aminopeptidase (EC 3.4.11.2), encoded by ((FNEB6-bin-1.genome.CDS.2277)) or ((FNEB6-bin-1.genome.CDS.2935 or FNEB6-bin-1.genome.CDS.1796)) or ((FNEB6-bin-1.genome.CDS.2529)).
- H2O + Glycodeoxycholate ⇌ Glycine + Deoxycholate in the cytosol_0. Glycodeoxycholate amidohydrolase (EC 3.5.1.24), encoded by FNEB6-bin-1.genome.CDS.2013.
- H2O + gly-asn-L ⇌ Glycine + L-Asparagine in the cytosol_0. methionyl aminopeptidase, encoded by ((FNEB6-bin-1.genome.CDS.2277)) or ((FNEB6-bin-1.genome.CDS.1796 or FNEB6-bin-1.genome.CDS.2935)) or ((FNEB6-bin-1.genome.CDS.2529)).
- H2O + Taurodeoxycholate ⇌ Taurine + Deoxycholate in the cytosol_0. Taurodeoxycholate amidohydrolase (EC 3.5.1.24), encoded by FNEB6-bin-1.genome.CDS.2013.
- H2O + 2 NAD + L-Histidinol ⇌ 2 NADH + 3 H+ + L-Histidine in the cytosol_0. L-Histidinol:NAD+ oxidoreductase (EC 1.1.1.23), encoded by FNEB6-bin-1.genome.CDS.2611.
- ATP + L-Tyrosine + L-Cysteine + 1-deoxy-D-xylulose5-phosphate → H2O + CO2 + PPi + AMP + L-Alanine + 2 H+ + 4-Methyl-5--2-phosphoethyl-thiazole + 4-Hydroxy-benzylalcohol in the cytosol_0. thiazole phosphate synthesis, encoded by FNEB6-bin-1.genome.CDS.2924 or FNEB6-bin-1.genome.CDS.2791.
- ATP + Guanidinoethyl methyl phosphate ⇌ ADP + H+ + N'-Phosphoguanidinoethyl methyl phosphate in the cytosol_0. ATP:guanidinoethyyl-methyl-phosphate phosphotransferase (EC 2.7.3.7), encoded by FNEB6-bin-1.genome.CDS.1864.
- Succinylbenzoyl-CoA → CoA + 1-4-Dihydroxy-2-naphthoate in the cytosol_0. O-Succinylbenzoyl-CoA 1,4-dihydroxy-2-naphthoate-lyase (EC 4.1.3.36), encoded by FNEB6-bin-1.genome.CDS.1599.
- ATP + H+ + ribose-5-phosphate ⇌ ADP + Ribose 1,5-bisphosphate in the cytosol_0. ATP:D-ribose-5-phosphate 1-phosphotransferase (EC 2.7.1.18), encoded by FNEB6-bin-1.genome.CDS.1587.
- FADH2 + Ubiquinone-8 → FAD + H+ + Ubiquinol-8 in the cytosol_0. succinate dehyrdogenase, encoded by (FNEB6-bin-1.genome.CDS.2047) and (FNEB6-bin-1.genome.CDS.2048).
- H+ + Myristoyl-ACP + 1-tetradecanoyl-sn-glycerol 3-phosphate → ACP + 1,2-ditetradecanoyl-sn-glycerol 3-phosphate in the cytosol_0. 1-tetradecanoyl-sn-glycerol 3-phosphate O-acyltransferase (n-C14:0) (EC 2.3.1.51), encoded by FNEB6-bin-1.genome.CDS.2965 or FNEB6-bin-1.genome.CDS.2942 or FNEB6-bin-1.genome.CDS.3019.
- NADH + H+ + 15-methyl-trans-hexa-dec-2-enoyl-ACP → NAD + 15-methyl-hexa-decanoyl-ACP in the cytosol_0. 15-methyl-trans-hexa-dec-2-enoyl-ACP:NAD+ oxidoreductase (A-specific) (EC 1.3.1.0), encoded by FNEB6-bin-1.genome.CDS.2556.
- H2O + LACT ⇌ D-Glucose + Galactose in the cytosol_0. Lactose galactohydrolase (EC 3.2.1.108, 3.2.1.23), encoded by ((FNEB6-bin-1.genome.CDS.2228)) or ((FNEB6-bin-1.genome.CDS.2228)).
- D-Glucose ⇌ D-Fructose in the cytosol_0. D glucose aldose ketose isomerase (EC 5.3.1.5), encoded by ((FNEB6-bin-1.genome.CDS.2193)) or ((FNEB6-bin-1.genome.CDS.2571)).
- ATP + D-Fructose ⇌ ADP + H+ + D-fructose-6-phosphate in the cytosol_0. ATP:D-fructose 6-phosphotransferase (EC 2.7.1.1, 2.7.1.4), encoded by FNEB6-bin-1.genome.CDS.1882.
- ADP + D-fructose-6-phosphate ⇌ AMP + 2 H+ + D-fructose-1,6-bisphosphate in the cytosol_0. ADP:D-fructose-6-phosphate 1-phosphotransferase (EC 2.7.1.146), encoded by FNEB6-bin-1.genome.CDS.1910.
- D-glucose-6-phosphate ⇌ D-fructose-6-phosphate in the cytosol_0. D glucose 6 phosphate aldose ketose isomerase (EC 5.3.1.9), encoded by FNEB6-bin-1.genome.CDS.2571.
- H2O + alpha-Methyl-D-glucoside ⇌ D-Glucose + Methanol in the cytosol_0. beta-glucosidase (methyl-alpha-D-glucoside) (EC 3.2.1.21), encoded by FNEB6-bin-1.genome.CDS.1955.
- H2O + beta-Methylglucoside ⇌ D-Glucose + Methanol in the cytosol_0. beta-glucosidase (EC 3.2.1.21), encoded by FNEB6-bin-1.genome.CDS.1955.
- H2O + Cyanoglycoside ⇌ D-Glucose + Cyanohydrin in the cytosol_0. Cyanoglycoside glucohydrolase (EC 3.2.1.21), encoded by FNEB6-bin-1.genome.CDS.1575.
- H2O2 + Methanol ⇌ 2 H2O + Formaldehyde in the cytosol_0. methanol hydrogen peroxide oxidoreductase (EC 1.11.1.21, 1.11.1.6, 1.11.1.7), encoded by ((FNEB6-bin-1.genome.CDS.2219)) or ((FNEB6-bin-1.genome.CDS.2219)).
- NAD + Formaldehyde + Mycothiol ⇌ NADH + H+ + S-Formylmycothiol in the cytosol_0. formaldehyde:NAD+ oxidoreductase (mycothiol-formylating) (EC 1.2.1.-, 1.2.1.66), encoded by FNEB6-bin-1.genome.CDS.1943.
- 2-Dehydropantoate ⇌ Formaldehyde + 3-Methyl-2-oxobutanoate in the cytosol_0. 2 dehydropantoate formaldehyde lyase 3 methyl 2 oxobutanoate forming (EC 2.1.2.11, 4.1.2.12), encoded by FNEB6-bin-1.genome.CDS.1817.
- H2O + GA1 ⇌ Galactose + GA2 in the cytosol_0. Gal beta1 3GalNAc beta1 4Gal beta1 4Glc beta1 1Cer galactohydrolase (EC 3.2.1.23), encoded by FNEB6-bin-1.genome.CDS.2228.
- H2O + GM2 ⇌ Neu5Ac + GA2 in the cytosol_0. rxn06752 (EC 3.2.1.18), encoded by FNEB6-bin-1.genome.CDS.1955.
- Neu5Ac + LacCer ⇌ H2O + GM3 in the cytosol_0. rxn06394 (EC 3.2.1.18), encoded by FNEB6-bin-1.genome.CDS.1955.
- H2O + GT1b ⇌ Neu5Ac + GD1b in the cytosol_0. rxn03467 (EC 3.2.1.18), encoded by FNEB6-bin-1.genome.CDS.1955.
- Neu5Ac + GM1 ⇌ H2O + GD1a in the cytosol_0. rxn06760 (EC 3.2.1.18), encoded by FNEB6-bin-1.genome.CDS.1955.
- Neu5Ac + GT1b ⇌ H2O + GQ1 in the cytosol_0. Acylneuraminyl hydrolase (EC 3.2.1.18), encoded by FNEB6-bin-1.genome.CDS.1955.
- ATP + Nucleoside phosphate ⇌ ADP + NDP in the cytosol_0. ATP:nucleoside-phosphate phosphotransferase (EC 2.7.4.4), encoded by FNEB6-bin-1.genome.CDS.2856.
- S-Adenosyl-L-methionine + tRNA uridine ⇌ 2 H+ + 5-Methylthioadenosine + tRNA 3-(3-amino-3-carboxypropyl)-uridine in the cytosol_0. S Adenosyl L methionine tRNA uridine 3 3 amino 3 carboxypropyltransferase (EC 2.5.1.25), encoded by FNEB6-bin-1.genome.CDS.2654.
- NAD + CoA + 3-Oxo-2-methylpropanoate ⇌ NADH + CO2 + Propionyl-CoA in the cytosol_0. 2-Methyl-3-oxopropanoate:NAD+ oxidoreductase (CoA-propanoylating) (EC 1.2.1.27), encoded by FNEB6-bin-1.genome.CDS.1678.
- NADP + 2,6-Dioxo-6-phenylhexanoate ⇌ NADPH + H+ + 2,6-Dioxo-6-phenylhexa-3-enoate in the cytosol_0. 2,6-dioxo-6-phenylhexanoate:NADP+ delta2-oxidoreductase (EC 1.3.1.40), encoded by FNEB6-bin-1.genome.CDS.2811.
- NADH + H+ + 6-methyl-trans-oct-2-enoyl-ACP → NAD + 6-methyl-octanoyl-ACP in the cytosol_0. 6-methyl-trans-oct-2-enoyl-ACP:NAD+ oxidoreductase (A-specific) (EC 1.3.1.0), encoded by FNEB6-bin-1.genome.CDS.2556.
- Malonyl-acyl-carrierprotein- + 6-methyl-octanoyl-ACP → CO2 + ACP + 8-methyl-3-oxo-decanoyl-ACP in the cytosol_0. 6-methyl-octanoyl-ACP:malonyl-[acyl-carrier-protein] C-acyltransferase (decarboxylating) (EC 2.3.1.0), encoded by (FNEB6-bin-1.genome.CDS.2786) and (FNEB6-bin-1.genome.CDS.2784).
- NADPH + H+ + 8-methyl-3-oxo-decanoyl-ACP ⇌ NADP + 8-methyl-3-hydroxy-decanoyl-ACP in the cytosol_0. 8-methyl-3-oxo-decanoyl-ACP:NADP+ oxidoreductase (EC 1.1.1.0), encoded by FNEB6-bin-1.genome.CDS.3040 or FNEB6-bin-1.genome.CDS.1914 or FNEB6-bin-1.genome.CDS.2557.
- H2O + Glycerophosphoglycerol → H+ + Glycerol-3-phosphate + Glycerol in the cytosol_0. Glycerophosphodiester phosphodiesterase (Glycerophosphoglycerol) (EC 3.1.4.46), encoded by FNEB6-bin-1.genome.CDS.3007.
- Glycerol-3-phosphate + CDP-1,2-dihexadecanoylglycerol ⇌ CMP + Phosphatidylglycerophosphate dihexadecanoyl in the cytosol_0. Phosphatidylglycerol synthase (n-C16:0) (EC 2.7.8.5), encoded by FNEB6-bin-1.genome.CDS.2893 or FNEB6-bin-1.genome.CDS.2813 or FNEB6-bin-1.genome.CDS.2465.
- Glycerol-3-phosphate + CDP-1,2-dioctadec-11-enoylglycerol ⇌ CMP + Phosphatidylglycerophosphate dioctadec-11-enoyl in the cytosol_0. Phosphatidylglycerol synthase (n-C18:1) (EC 2.7.8.5), encoded by FNEB6-bin-1.genome.CDS.2813 or FNEB6-bin-1.genome.CDS.2465 or FNEB6-bin-1.genome.CDS.2893.
- Glycerol-3-phosphate + Q ⇌ Glycerone-phosphate + QH2 in the cytosol_0. sn-glycerol 3-phosphate:ubiquinone oxidoreductase (EC 1.1.5.3), encoded by FNEB6-bin-1.genome.CDS.2231.
- Glycerol-3-phosphate + Chinone ⇌ Glycerone-phosphate + Quinol in the cytosol_0. sn-glycerol 3-phosphate:quinone oxidoreductase (EC 1.1.5.3), encoded by FNEB6-bin-1.genome.CDS.2231.
- Glycerol-3-phosphate + CDP-1,2-ditetradec-7-enoylglycerol ⇌ CMP + Phosphatidylglycerophosphate ditetradec-7-enoyl in the cytosol_0. Phosphatidylglycerol synthase (n-C14:1) (EC 2.7.8.5), encoded by FNEB6-bin-1.genome.CDS.2893 or FNEB6-bin-1.genome.CDS.2813 or FNEB6-bin-1.genome.CDS.2465.
- Glycerol-3-phosphate + CDP-1,2-didodecanoylglycerol ⇌ CMP + Phosphatidylglycerophosphate didodecanoyl in the cytosol_0. Phosphatidylglycerol synthase (n-C12:0) (EC 2.7.8.5), encoded by FNEB6-bin-1.genome.CDS.2893 or FNEB6-bin-1.genome.CDS.2813 or FNEB6-bin-1.genome.CDS.2465.
- Glycerol-3-phosphate + CDP-1,2-dihexadec-9-enoylglycerol ⇌ CMP + Phosphatidylglycerophosphate dihexadec-9-enoyl in the cytosol_0. Phosphatidylglycerol synthase (n-C16:1) (EC 2.7.8.5), encoded by FNEB6-bin-1.genome.CDS.2465 or FNEB6-bin-1.genome.CDS.2813 or FNEB6-bin-1.genome.CDS.2893.
- NADH + H+ + 12-methyl-trans-tetra-dec-2-enoyl-ACP → NAD + 12-methyl-tetra-decanoyl-ACP in the cytosol_0. 12-methyl-trans-tetra-dec-2-enoyl-ACP:NAD+ oxidoreductase (A-specific) (EC 1.3.1.0), encoded by FNEB6-bin-1.genome.CDS.2556.
- Malonyl-acyl-carrierprotein- + 12-methyl-tetra-decanoyl-ACP → CO2 + ACP + 14-methyl-3-oxo-hexa-decanoyl-ACP in the cytosol_0. 12-methyl-tetra-decanoyl-ACP:malonyl-[acyl-carrier-protein] C-acyltransferase (decarboxylating) (EC 2.3.1.0), encoded by (FNEB6-bin-1.genome.CDS.2786) and (FNEB6-bin-1.genome.CDS.2784).
- NADPH + H+ + 14-methyl-3-oxo-hexa-decanoyl-ACP ⇌ NADP + 14-methyl-3-hydroxy-hexa-decanoyl-ACP in the cytosol_0. 14-methyl-3-oxo-hexa-decanoyl-ACP:NADP+ oxidoreductase (EC 1.1.1.0), encoded by FNEB6-bin-1.genome.CDS.2557 or FNEB6-bin-1.genome.CDS.3040 or FNEB6-bin-1.genome.CDS.1914.
- NADH + H+ + 2-C-methyl-D-erythritol2-4-cyclodiphosphate → H2O + NAD + 1-Hydroxy-2-methyl-2-butenyl 4-diphosphate in the cytosol_0. 2C methyl D erythritol 2 4 cyclodiphosphate dehydratase, encoded by FNEB6-bin-1.genome.CDS.2486.
- NAD + (R)-Mandelate ⇌ NADH + H+ + Benzoylformate in the cytosol_0. rxn02687 (EC 1.1.1.379, 1.2.1.-), encoded by FNEB6-bin-1.genome.CDS.1943.
- NADH + 2 H+ + Riboflavin ⇌ NAD + Reduced riboflavin in the cytosol_0. reduced riboflavin NAD oxidoreductase (EC 1.5.1.30, 1.5.1.41), encoded by FNEB6-bin-1.genome.CDS.1816.
- NAD + TTP ⇌ NADP + H+ + dTDP in the cytosol_0. NAD kinase (dTTP) (EC 2.7.1.23), encoded by FNEB6-bin-1.genome.CDS.2801.
- 24 UDP-N-acetylglucosamine + Palmitoyllipoteichoic acid (n=24), linked, unsubstituted ⇌ 24 UDP + Palmitoyllipoteichoic acid (n=24), linked, N-acetyl-D-glucosamine in the cytosol_0. palmitoyl-lipoteichoic acid synthesis (n=24), linked, N-acetylglucosamine substituted (EC 2.7.8.-), encoded by FNEB6-bin-1.genome.CDS.2451.